# De Novo Triacylglycerol Biosynthesis TG(i-20:0/i-21:0/i-22:0) (SMP0111271, PW112314)

Organism: Bos taurus
Category: Metabolic

## Steps
1. NADH + Dihydroxyacetone phosphate + Hydrogen Ion => NAD + Glycerol 3-phosphate; catalysed by Glycerol-3-phosphate dehydrogenase [NAD(+)], cytoplasmic (GPD1)
2. Isoeicosanoyl-CoA + Glycerol 3-phosphate => Coenzyme A + LPA(i-20:0/0:0); catalysed by Dihydroxyacetone phosphate acyltransferase (GNPAT)
3. Transport: LPA(i-20:0/0:0) [Mitochondrial Outer Membrane] => LPA(i-20:0/0:0) [Endoplasmic Reticulum Membrane]
4. LPA(i-20:0/0:0) + Isoheneicosanoyl-CoA => Coenzyme A + PA(i-20:0/i-21:0); catalysed by 1-acyl-sn-glycerol-3-phosphate acyltransferase alpha (AGPAT1)
5. PA(i-20:0/i-21:0) + Water => DG(i-20:0/i-21:0/0:0) + Phosphate; catalysed by Lipin 1 (LPIN1)
6. DG(i-20:0/i-21:0/0:0) + Isodocosanoyl-CoA => Coenzyme A + TG(i-20:0/i-21:0/i-22:0); catalysed by Diacylglycerol O-acyltransferase 1 (DGAT1)

## Linked pathways
Glycolysis via Dihydroxyacetone phosphate

## Proteins
Glycerol-3-phosphate dehydrogenase [NAD(+)], cytoplasmic (GPD1, Q5EA88); Dihydroxyacetone phosphate acyltransferase (GNPAT, A4IF87); Lipin 1 (LPIN1, E1BPE8); Diacylglycerol O-acyltransferase 1 (DGAT1, Q8MK44); 1-acyl-sn-glycerol-3-phosphate acyltransferase alpha (AGPAT1, Q95JH2)

## Metabolites
Coenzyme A; DG(i-20:0/i-21:0/0:0); Dihydroxyacetone phosphate; Glycerol 3-phosphate; Hydrogen Ion; Isodocosanoyl-CoA; Isoeicosanoyl-CoA; Isoheneicosanoyl-CoA; LPA(i-20:0/0:0); NAD; NADH; PA(i-20:0/i-21:0); Phosphate; TG(i-20:0/i-21:0/i-22:0); Water

## Description
A triglyceride (TG, triacylglycerol, TAG, or triacylglyceride) is an ester derived from glycerol and three fatty acids. Triglycerides are the main constituents of body fat in humans and other animals, as well as vegetable fat. They are also present in the blood to enable the bidirectional transference of adipose fat and blood glucose from the liver, and are a major component of human skin oils (Wikipedia). De novo biosynthesis of triglycerides is also known as the phosphatidic acid pathway, and it is mainly associated with the liver and adipose tissue. All membrane-localized enzymes are coloured dark green in the image. First, dihydroxyacetone phosphate (or glycerone phosphate) from glycolysis is used by the cytosolic enzyme glycerol-3-phosphate dehydrogenase [NAD(+)] to synthesize sn-glycerol 3-phosphate. Second, the mitochondrial outer membrane enzyme glycerol-3-phosphate acyltransferase esterifies an acyl-group to the sn-1 position of sn-glycerol 3-phosphate to form 1-acyl-sn-glycerol 3-phosphate (lysophosphatidic acid or LPA). The next three steps are localized to the endoplasmic reticulum membrane. The enzyme 1-acyl-sn-glycerol-3-phosphate acyltransferase converts LPA into phosphatidic acid (1,2-diacyl-sn-glycerol 3-phosphate) by esterifying an acyl-group to the sn-2 position of the glycerol backbone. Next, magnesium-dependent phosphatidate phosphatase catalyzes the conversion of phosphatidic acid into diacylglycerol. Last, the enzyme diacylglycerol O-acyltransferase synthesizes triacylglycerol from diacylglycerol and a fatty acyl-CoA.